Benzoate degradation - Lactobacillus delbrueckii subsp. bulgaricus ATCC BAA-365
KEGG pathway lbu00362
Organism: Lactobacillus delbrueckii subsp. bulgaricus ATCC BAA-365 (Prokaryotes > Bacteria > Bacilli > Lactobacillus)
The steps and any description are KEGG's general ones. This genome's genes are matched to them by orthology.
Class: Metabolism > Xenobiotics biodegradation and metabolism

Reactions:
2-Hydroxymuconate <=> gamma-Oxalocrotonate (R03966, EC 5.3.2.6). Catalysed by 4-oxalocrotonate tautomerase: LBUL_0042.
Acetoacetyl-CoA => Acetyl-CoA. 2 Acetyl-CoA <=> CoA + Acetoacetyl-CoA (R00238, EC 2.3.1.9). Catalysed by acetyl-CoA C-acetyltransferase: LBUL_0804.
